Cardiolipin Biosynthesis CL(14:1(9Z)/14:1(9Z)/18:1(9Z)/20:4(8Z,11Z,14Z,17Z)) (SMP0097050, PW098073)

Organism: Drosophila melanogaster
Category: Metabolite Pathway / Metabolic

Summary
Cardiolipin (CL) is an important component of the inner mitochondrial membrane where it constitutes about 20% of the total lipid composition. It is essential for the optimal function of numerous enzymes that are involved in mitochondrial energy metabolism (Wikipedia). Cardiolipin biosynthesis occurs mainly in the mitochondria, but there also exists an alternative synthesis route for CDP-diacylglycerol that takes place in the endoplasmic reticulum. This second route may supplement this pathway. All membrane-localized enzymes are coloured dark green in the image. First, dihydroxyacetone phosphate (or glycerone phosphate) from glycolysis is used by the cytosolic enzyme glycerol-3-phosphate dehydrogenase [NAD(+)] to synthesize sn-glycerol 3-phosphate. Second, the mitochondrial outer membrane enzyme glycerol-3-phosphate acyltransferase esterifies an acyl-group to the sn-1 position of sn-glycerol 3-phosphate to form 1-acyl-sn-glycerol 3-phosphate (lysophosphatidic acid or LPA). Third, the enzyme 1-acyl-sn-glycerol-3-phosphate acyltransferase converts LPA into phosphatidic acid (PA or 1,2-diacyl-sn-glycerol 3-phosphate) by esterifying an acyl-group to the sn-2 position of the glycerol backbone. PA is then transferred to the inner mitochondrial membrane to continue cardiolipin synthesis. Fourth, magnesium-dependent phosphatidate cytidylyltransferase catalyzes the conversion of PA into CDP-diacylglycerol. Fifth, CDP-diacylglycerol--glycerol-3-phosphate 3-phosphatidyltransferase synthesizes phosphatidylglycerophosphate (PGP). Sixth, phosphatidylglycerophosphatase and protein-tyrosine phosphatase dephosphorylates PGP to form phosphatidylglycerol (PG). Last, cardiolipin synthase catalyzes the synthesis of cardiolipin by transferring a phosphatidyl group from a second CDP-diacylglycerol to PG. It requires a divalent metal cation cofactor.

Proteins
Phosphatidate cytidylyltransferase (CdsA-RA, B6IDT4); BcDNA.GH07066 (mino, Q9Y137); 1-acyl-sn-glycerol-3-phosphate acyltransferase (Agpat1, Q9VYJ4); Glycerol-3-phosphate dehydrogenase [NAD(+)], cytoplasmic (Gpdh, Q9VML0); CDP-diacylglycerol--glycerol-3-phosphate 3-phosphatidyltransferase (PL D, Q9VE36); Phosphatidylglycerophosphatase and protein-tyrosine phosphatase 1 (PTPMT1, Q9VCI6); Probable cardiolipin synthase (CMP-forming) (CLS, Q9VBN4)

Metabolites
CDP-DG(14:1(9Z)/14:1(9Z)); CDP-DG(18:1(9Z)/20:4(8Z,11Z,14Z,17Z)); CL(14:1(9Z)/14:1(9Z)/18:1(9Z)/20:4(8Z,11Z,14Z,17Z)); Coenzyme A; Cytidine monophosphate; Cytidine triphosphate; Dihydroxyacetone phosphate; Glycerol 3-phosphate; Hydrogen Ion; LPA(14:1(9Z)/0:0); Myristoleoyl-CoA; NAD; NADH; PA(14:1(9Z)/14:1(9Z)); PG(14:1(9Z)/14:1(9Z)); PGP(14:1(9Z)/14:1(9Z)); Phosphate; Pyrophosphate; Water

Reactions
1. NADH + Dihydroxyacetone phosphate + Hydrogen Ion => NAD + Glycerol 3-phosphate; catalyst: Glycerol-3-phosphate dehydrogenase [NAD(+)], cytoplasmic (Gpdh)
2. Myristoleoyl-CoA + Glycerol 3-phosphate => Coenzyme A + LPA(14:1(9Z)/0:0); catalyst: BcDNA.GH07066 (mino)
3. Myristoleoyl-CoA + LPA(14:1(9Z)/0:0) => Coenzyme A + PA(14:1(9Z)/14:1(9Z)); catalyst: 1-acyl-sn-glycerol-3-phosphate acyltransferase (Agpat1)
4. Transport: PA(14:1(9Z)/14:1(9Z)) [Mitochondrial Outer Membrane] => PA(14:1(9Z)/14:1(9Z)) [Mitochondrial Inner Membrane]
5. Cytidine triphosphate + PA(14:1(9Z)/14:1(9Z)) => CDP-DG(14:1(9Z)/14:1(9Z)) + Pyrophosphate; catalyst: Phosphatidate cytidylyltransferase (CdsA-RA); EC 2.7.7.41
6. CDP-DG(14:1(9Z)/14:1(9Z)) + Glycerol 3-phosphate => Cytidine monophosphate + PGP(14:1(9Z)/14:1(9Z)); catalyst: CDP-diacylglycerol--glycerol-3-phosphate 3-phosphatidyltransferase (PL D); EC 2.7.8.5
7. Water + PGP(14:1(9Z)/14:1(9Z)) => PG(14:1(9Z)/14:1(9Z)) + Phosphate; catalyst: Phosphatidylglycerophosphatase and protein-tyrosine phosphatase 1 (PTPMT1)
8. CDP-DG(18:1(9Z)/20:4(8Z,11Z,14Z,17Z)) + PG(14:1(9Z)/14:1(9Z)) => Cytidine monophosphate + CL(14:1(9Z)/14:1(9Z)/18:1(9Z)/20:4(8Z,11Z,14Z,17Z)); catalyst: Probable cardiolipin synthase (CMP-forming) (CLS)

Linked pathways
Glycolysis via Dihydroxyacetone phosphate

References
PMID 21676256, PMID 22409430, PMID 21985965, PMID 10731132, PMID 12537568, PMID 12537572